Pathway: Microbial metabolism in diverse environments - Luteimicrobium xylanilyticum (part 2 of 2)
KEGG pathway lxl01120
Organism: Luteimicrobium xylanilyticum (Prokaryotes > Bacteria > Actinomycetota > Luteimicrobium)
Projected from a reference pathway through KEGG orthologs, so not all of it need apply to this organism.

[Further reactions]
Succinate semialdehyde <=> Succinate. Succinate semialdehyde + NADP+ + H2O <=> Succinate + NADPH + H+ (R00714, EC 1.2.1.16, 1.2.1.79). Catalysed by succinate-semialdehyde dehydrogenase / glutarate-semialdehyde dehydrogenase: gabD, KDY119_01450.
Oxaloacetate <=> Phosphoenolpyruvate. GTP + Oxaloacetate <=> GDP + Phosphoenolpyruvate + CO2 (R00431, EC 4.1.1.32). Catalysed by phosphoenolpyruvate carboxykinase (GTP): pckA (KDY119_02975).
Oxaloacetate <=> Phosphoenolpyruvate. ITP + Oxaloacetate <=> IDP + Phosphoenolpyruvate + CO2 (R00726, EC 4.1.1.32). Catalysed by phosphoenolpyruvate carboxykinase (GTP): pckA.
L-Glutamate <=> L-Glutamine. 2 L-Glutamate + NADP+ <=> L-Glutamine + 2-Oxoglutarate + NADPH + H+ (R00114, EC 1.4.1.13). Catalysed by glutamate synthase (NADPH) large chain: gltB; glutamate synthase (NADPH) small chain: gltD.
L-Glutamate <=> 2-Oxoglutarate. L-Glutamate + NAD+ + H2O <=> 2-Oxoglutarate + Ammonia + NADH + H+ (R00243, EC 1.4.1.3). Catalysed by glutamate dehydrogenase (NAD(P)+): gdhA.
2-Oxoglutarate <=> Succinyl-CoA. 2-Oxoglutarate + CoA + NAD+ <=> Succinyl-CoA + CO2 + NADH + H+ (R08549, EC 1.2.1.105). Catalysed by dihydrolipoyl dehydrogenase: KDY119_02111, KDY119_02253; multifunctional 2-oxoglutarate metabolism enzyme: ogdH (KDY119_02534).
L-Glutamate <=> 4-Aminobutanoate. L-Glutamate <=> 4-Aminobutanoate + CO2 (R00261, EC 4.1.1.15). Catalysed by glutamate decarboxylase: gadB (KDY119_00217).
L-Glutamate <=> L-Glutamyl-tRNA(Glu). tRNA(Glu) + L-Glutamate + ATP <=> L-Glutamyl-tRNA(Glu) + Diphosphate + AMP (R05578, EC 6.1.1.17). Catalysed by glutamyl-tRNA synthetase: earS (KDY119_02381).
L-Glutamyl-tRNA(Glu) <=> (S)-4-Amino-5-oxopentanoate. L-Glutamyl-tRNA(Glu) + NADPH + H+ <=> (S)-4-Amino-5-oxopentanoate + tRNA(Glu) + NADP+ (R04109, EC 1.2.1.70). Catalysed by glutamyl-tRNA reductase: hemA (KDY119_03353).
(S)-4-Amino-5-oxopentanoate <=> 5-Aminolevulinate. 5-Aminolevulinate <=> (S)-4-Amino-5-oxopentanoate (R02272, EC 5.4.3.8). Catalysed by glutamate-1-semialdehyde 2,1-aminomutase: hemL (KDY119_03368).
5-Aminolevulinate <=> Porphobilinogen. 2 5-Aminolevulinate <=> Porphobilinogen + 2 H2O (R00036, EC 4.2.1.24). Catalysed by porphobilinogen synthase: hemB (KDY119_03367).
Porphobilinogen <=> Hydroxymethylbilane. 4 Porphobilinogen + H2O <=> Hydroxymethylbilane + 4 Ammonia (R00084, EC 2.5.1.61). Catalysed by hydroxymethylbilane synthase: hemC (KDY119_03365).
Hydroxymethylbilane <=> Uroporphyrinogen III. Hydroxymethylbilane <=> Uroporphyrinogen III + H2O (R03165, EC 4.2.1.75). Catalysed by uroporphyrinogen-III synthase: hemD (KDY119_03366).
Uroporphyrinogen III <=> Precorrin 2. 2 S-Adenosyl-L-methionine + Uroporphyrinogen III <=> 2 S-Adenosyl-L-homocysteine + Precorrin 2 (R03194, EC 2.1.1.107). Catalysed by uroporphyrin-III C-methyltransferase / precorrin-2 dehydrogenase / sirohydrochlorin ferrochelatase: cysG (KDY119_00914).
Precorrin 2 <=> Sirohydrochlorin. Precorrin 2 + NAD+ <=> Sirohydrochlorin + NADH + H+ (R03947, EC 1.3.1.76). Catalysed by uroporphyrin-III C-methyltransferase / precorrin-2 dehydrogenase / sirohydrochlorin ferrochelatase: cysG.
Isocitrate <=> Glyoxylate. Isocitrate <=> Succinate + Glyoxylate (R00479, EC 4.1.3.1). Catalysed by isocitrate/methylisocitrate lyase: aceA.
3-Phospho-D-glycerate <=> 3-Phosphonooxypyruvate. 3-Phospho-D-glycerate + NAD+ <=> 3-Phosphonooxypyruvate + NADH + H+ (R01513, EC 1.1.1.95). Catalysed by D-3-phosphoglycerate dehydrogenase / 2-oxoglutarate reductase: serA (KDY119_01484).
D-Fructose 6-phosphate <=> D-Erythrose 4-phosphate. D-Fructose 6-phosphate + Orthophosphate <=> Acetyl phosphate + D-Erythrose 4-phosphate + H2O (R00761, EC 4.1.2.22). Catalysed by xylulose-5-phosphate/fructose-6-phosphate phosphoketolase: KDY119_00889.
D-Fructose 6-phosphate <=> D-Fructose 1,6-bisphosphate. Diphosphate + D-Fructose 6-phosphate <=> Orthophosphate + D-Fructose 1,6-bisphosphate (R00764, EC 2.7.1.90). Catalysed by diphosphate-dependent phosphofructokinase: KDY119_02083; ATP-dependent phosphofructokinase / diphosphate-dependent phosphofructokinase: KDY119_01717.
D-Ribose 5-phosphate <=> 5-Phospho-alpha-D-ribose 1-diphosphate. ATP + D-Ribose 5-phosphate <=> AMP + 5-Phospho-alpha-D-ribose 1-diphosphate (R01049, EC 2.7.6.1). Catalysed by ribose-phosphate pyrophosphokinase: prpS (KDY119_00113), KDY119_02819.
L-Serine <=> O-Acetyl-L-serine. L-Serine + Acetyl-CoA <=> O-Acetyl-L-serine + CoA (R00586, EC 2.3.1.30). Catalysed by serine O-acetyltransferase: cysE (KDY119_01304).
Hydrogen sulfide + O-Acetyl-L-serine <=> Acetate + L-Cysteine. O-Acetyl-L-serine + Hydrogen sulfide <=> L-Cysteine + Acetate (R00897, EC 2.5.1.47). Catalysed by cysteine synthase: cysK (KDY119_01305).
L-Serine <=> 5,10-Methylenetetrahydromethanopterin. L-Serine + 5,6,7,8-Tetrahydromethanopterin <=> 5,10-Methylenetetrahydromethanopterin + Glycine + H2O (R09099, EC 2.1.2.1). Catalysed by glycine hydroxymethyltransferase: glyA.
2-Phospho-D-glycerate <=> 3-Phospho-D-glycerate (R01518, EC 5.4.2.11). Catalysed by 2,3-bisphosphoglycerate-dependent phosphoglycerate mutase: KDY119_00610.
alpha-D-Glucose 6-phosphate <=> beta-D-Fructose 6-phosphate (R02740, EC 5.3.1.9). Catalysed by glucose-6-phosphate isomerase: KDY119_03436.
Maleylpyruvate <=> 3-Fumarylpyruvate (R03868, EC 5.2.1.4). Catalysed by maleylpyruvate isomerase: KDY119_03219.
2,3-Dihydroxytoluene <=> 2-Hydroxy-6-keto-2,4-heptadienoate. 2,3-Dihydroxytoluene + Oxygen <=> 2-Hydroxy-6-keto-2,4-heptadienoate (R04089, EC 1.13.11.2). Catalysed by catechol 2,3-dioxygenase: catE.
Formaldehyde <=> Formate. Formaldehyde + NAD+ + H2O <=> Formate + NADH + H+ (R00604, EC 1.2.1.46). Catalysed by glutathione-independent formaldehyde dehydrogenase: fdhA (KDY119_02827).
D-Gluconic acid <=> 6-Phospho-D-gluconate. ATP + D-Gluconic acid <=> ADP + 6-Phospho-D-gluconate (R01737, EC 2.7.1.12). Catalysed by gluconokinase: gntK (KDY119_01632).
2-Dehydro-3-deoxy-D-gluconate <=> (4S)-4,6-Dihydroxy-2,5-dioxohexanoate. 2-Dehydro-3-deoxy-D-gluconate + NAD+ <=> (4S)-4,6-Dihydroxy-2,5-dioxohexanoate + NADH + H+ (R01542, EC 1.1.1.127). Catalysed by 2-dehydro-3-deoxy-D-gluconate 5-dehydrogenase: KDY119_03544.
L-Aspartate 4-semialdehyde <=> (2S,4S)-4-Hydroxy-2,3,4,5-tetrahydrodipicolinate. L-Aspartate 4-semialdehyde + Pyruvate <=> (2S,4S)-4-Hydroxy-2,3,4,5-tetrahydrodipicolinate + H2O (R10147, EC 4.3.3.7). Catalysed by 4-hydroxy-tetrahydrodipicolinate synthase: dapA (KDY119_01316), KDY119_01451.
3-Oxopimeloyl-CoA <=> Glutaryl-CoA. 3-Oxopimeloyl-CoA + CoA <=> Glutaryl-CoA + Acetyl-CoA (R05586, EC 2.3.1.16). Catalysed by acetyl-CoA acyltransferase: fadA.
Urate <=> 5-Hydroxyisourate. Urate + Oxygen + H2O <=> 5-Hydroxyisourate + Hydrogen peroxide (R02106, EC 1.7.3.3). Catalysed by urate oxidase: KDY119_03106.
(S)-Allantoin <=> Allantoate. (S)-Allantoin + H2O <=> Allantoate (R02425, EC 3.5.2.5). Catalysed by allantoinase: allB (KDY119_03107).
Ammonia <=> L-Glutamine. ATP + L-Glutamate + Ammonia <=> ADP + Orthophosphate + L-Glutamine (R00253, EC 6.3.1.2). Catalysed by glutamine synthetase: glnA (KDY119_02119), KDY119_02121.
Allantoate <=> (S)-Ureidoglycine. Allantoate + H2O <=> (S)-Ureidoglycine + Ammonia + CO2 (R02423, EC 3.5.3.9). Catalysed by allantoate deiminase: allC (KDY119_03102).
(S)-Allantoin <=> (R)(-)-Allantoin (R03925, EC 5.1.99.3). Catalysed by allantoin racemase: hpxA (KDY119_01111).
1,3,7-Trimethyluric acid <=> 3,6,8-Trimethylallantoin. 1,3,7-Trimethyluric acid + Oxygen + 2 H2O <=> 3,6,8-Trimethylallantoin + CO2 + Hydrogen peroxide (R07981, EC 1.7.3.3). Catalysed by urate oxidase: KDY119_03106.
Acrylic acid <=> Acrylamide. Acrylic acid + Ammonia <=> Acrylamide + H2O (R05551, EC 3.5.1.4). Catalysed by amidase: amiE (KDY119_01057), KDY119_03100.
3'-Phosphoadenylyl sulfate <=> Adenylyl sulfate. 3'-Phosphoadenylyl sulfate + H2O <=> Adenylyl sulfate + Orthophosphate (R00508, EC 3.1.3.7). Catalysed by 3'(2'), 5'-bisphosphate nucleotidase: cysQ (KDY119_02597).
O-Succinyl-L-homoserine + Hydrogen sulfide <=> L-Homocysteine + Succinate (R01288, EC 2.5.1.48, 2.5.1.-). Catalysed by cystathionine gamma-synthase: metB (KDY119_02365), KDY119_02718; O-succinylhomoserine sulfhydrylase: metZ (KDY119_03218).
Thiosulfate <=> Sulfite. Thiosulfate + Cyanide ion <=> Sulfite + Thiocyanate (R01931, EC 2.8.1.1). Catalysed by thiosulfate/3-mercaptopyruvate sulfurtransferase: mpsT (KDY119_01042), KDY119_02675.
D-Glucose 1-phosphate <=> UDP-glucose. UTP + D-Glucose 1-phosphate <=> Diphosphate + UDP-glucose (R00289, EC 2.7.7.9). Catalysed by UTP--glucose-1-phosphate uridylyltransferase: ugp2 (KDY119_01786).
O-Phospho-L-serine <=> L-Serine. O-Phospho-L-serine + H2O <=> L-Serine + Orthophosphate (R00582, EC 3.1.3.3). Catalysed by phosphoserine phosphatase: serB (KDY119_01611).
Ethanol <=> Acetaldehyde. Ethanol + NAD+ <=> Acetaldehyde + NADH + H+ (R00754, EC 1.1.1.1). Catalysed by alcohol dehydrogenase, propanol-preferring: adhP (KDY119_01523), KDY119_02976.
D-Fructose 1-phosphate <=> Glycerone phosphate. D-Fructose 1-phosphate <=> Glycerone phosphate + D-Glyceraldehyde (R02568, EC 4.1.2.13). Catalysed by fructose-bisphosphate aldolase, class II: fbaA, KDY119_03242.
alpha-D-Glucose <=> beta-D-Glucose (R01602, EC 5.1.3.3). Catalysed by aldose 1-epimerase: galM (KDY119_02536).
beta-D-Glucose <=> beta-D-Glucose 6-phosphate. ATP + beta-D-Glucose <=> ADP + beta-D-Glucose 6-phosphate (R01600, EC 2.7.1.2). Catalysed by glucokinase: KDY119_00989, KDY119_01239, KDY119_02086, KDY119_02309.
beta-D-Glucose <=> beta-D-Glucose 6-phosphate. Polyphosphate + beta-D-Glucose <=> Polyphosphate + beta-D-Glucose 6-phosphate (R02187, EC 2.7.1.63). Catalysed by polyphosphate glucokinase: ppgK (KDY119_00847), KDY119_02126.
alpha-D-Glucose <=> alpha-D-Glucose 6-phosphate. ATP + alpha-D-Glucose <=> ADP + alpha-D-Glucose 6-phosphate (R01786, EC 2.7.1.2). Catalysed by glucokinase: KDY119_00989, KDY119_01239, KDY119_02086, KDY119_02309.
alpha-D-Glucose <=> alpha-D-Glucose 6-phosphate. Polyphosphate + alpha-D-Glucose <=> Polyphosphate + alpha-D-Glucose 6-phosphate (R02189, EC 2.7.1.63). Catalysed by polyphosphate glucokinase: ppgK, KDY119_02126.
D-Glucose 1-phosphate <=> alpha-D-Glucose 6-phosphate (R00959, EC 5.4.2.2). Catalysed by phosphoglucomutase: KDY119_00211.
Benzoyl phosphate <=> Benzoate. Benzoyl phosphate + H2O <=> Benzoate + Orthophosphate (R01421, EC 3.6.1.7). Catalysed by acylphosphatase: acyP (KDY119_01020).
Cholesterol <=> Cholest-4-en-3-one. Cholesterol + Oxygen <=> Cholest-4-en-3-one + Hydrogen peroxide (R01459, EC 1.1.3.6). Catalysed by cholesterol oxidase: choD (KDY119_00245).
D-Glucuronate <=> D-Fructuronate (R01482, EC 5.3.1.12). Catalysed by glucuronate isomerase: uxaC, KDY119_03547.
Pyridoxine <=> Pyridoxal. Pyridoxine + NADP+ <=> Pyridoxal + NADPH + H+ (R01708, EC 1.1.1.65). Catalysed by pyridoxine 4-dehydrogenase: KDY119_02754.
Pyridoxamine <=> Pyridoxal. Pyridoxamine + H2O + Oxygen <=> Pyridoxal + Ammonia + Hydrogen peroxide (R01710, EC 1.4.3.5). Catalysed by pyridoxamine 5'-phosphate oxidase: pdxH (KDY119_00092), KDY119_03108.
Pyridoxine <=> Pyridoxal. Pyridoxine + Oxygen <=> Pyridoxal + Hydrogen peroxide (R01711, EC 1.4.3.5). Catalysed by pyridoxamine 5'-phosphate oxidase: pdxH, KDY119_03108.
L-Homoserine <=> O-Phospho-L-homoserine. ATP + L-Homoserine <=> ADP + O-Phospho-L-homoserine (R01771, EC 2.7.1.39). Catalysed by homoserine kinase: KDY119_02516.
O-Phospho-L-homoserine <=> L-Threonine. O-Phospho-L-homoserine + H2O <=> L-Threonine + Orthophosphate (R01466, EC 4.2.3.1). Catalysed by threonine synthase: thrC (KDY119_02517).
L-Threonine <=> Glycine. L-Threonine <=> Glycine + Acetaldehyde (R00751, EC 4.1.2.48). Catalysed by threonine aldolase: ltaE (KDY119_00102).
L-Homoserine <=> L-Aspartate 4-semialdehyde. L-Homoserine + NAD+ <=> L-Aspartate 4-semialdehyde + NADH + H+ (R01773, EC 1.1.1.3). Catalysed by homoserine dehydrogenase: KDY119_02518.
L-Homoserine <=> L-Aspartate 4-semialdehyde. L-Homoserine + NADP+ <=> L-Aspartate 4-semialdehyde + NADPH + H+ (R01775, EC 1.1.1.3). Catalysed by homoserine dehydrogenase: KDY119_02518.
L-Homoserine <=> O-Succinyl-L-homoserine. Succinyl-CoA + L-Homoserine <=> CoA + O-Succinyl-L-homoserine (R01777, EC 2.3.1.46). Catalysed by homoserine O-acetyltransferase/O-succinyltransferase: metX (KDY119_00579).
Pectin <=> Pectate. Pectin + n H2O <=> n Methanol + Pectate (R02362, EC 3.1.1.11). Catalysed by pectinesterase: KDY119_01765.
L-Rhamnose <=> L-Rhamnulose (R02437, EC 5.3.1.14). Catalysed by L-rhamnose isomerase / sugar isomerase: rhaA (KDY119_00677).
L-Rhamnulose <=> L-Rhamnulose 1-phosphate. ATP + L-Rhamnulose <=> ADP + L-Rhamnulose 1-phosphate (R03014, EC 2.7.1.5). Catalysed by rhamnulokinase: rhaB (KDY119_00679).
(S)-Lactate <=> Pyruvate. (S)-Lactate + NAD+ <=> Pyruvate + NADH + H+ (R00703, EC 1.1.1.27). Catalysed by L-lactate dehydrogenase: KDY119_01479.
D-Mannonate <=> D-Fructuronate. D-Mannonate + NAD+ <=> D-Fructuronate + NADH + H+ (R02454, EC 1.1.1.57). Catalysed by fructuronate reductase: uxuB (KDY119_02984).
N-Succinyl-LL-2,6-diaminoheptanedioate <=> LL-2,6-Diaminoheptanedioate. N-Succinyl-LL-2,6-diaminoheptanedioate + H2O <=> Succinate + LL-2,6-Diaminoheptanedioate (R02734, EC 3.5.1.18). Catalysed by succinyl-diaminopimelate desuccinylase: dapE (KDY119_01121).
LL-2,6-Diaminoheptanedioate <=> meso-2,6-Diaminoheptanedioate (R02735, EC 5.1.1.7). Catalysed by diaminopimelate epimerase: dapF (KDY119_01475).
meso-2,6-Diaminoheptanedioate <=> L-Lysine. meso-2,6-Diaminoheptanedioate <=> L-Lysine + CO2 (R00451, EC 4.1.1.20). Catalysed by diaminopimelate decarboxylase: lysA (KDY119_02519).
D-Fructose <=> D-Fructose 1-phosphate. Protein N(pi)-phospho-L-histidine + D-Fructose <=> Protein histidine + D-Fructose 1-phosphate (R03232, EC 2.7.1.202). Catalysed by fructose PTS system EIIA component: fruB (KDY119_00884); fructose PTS system EIIBC or EIIC component: fruA (KDY119_00885).
D-Allose 6-phosphate <=> D-Allulose 6-phosphate (R09030, EC 5.3.1.6). Catalysed by ribose 5-phosphate isomerase B: rpiB.
7-Methyl-3-oxo-6-octenoyl-CoA <=> 5-Methylhex-4-enoyl-CoA + Acetyl-CoA. 7-Methyl-3-oxo-6-octenoyl-CoA + CoA <=> 5-Methylhex-4-enoyl-CoA + Acetyl-CoA (R08091, EC 2.3.1.16). Catalysed by acetyl-CoA acyltransferase: fadA.
5-Methyl-3-oxo-4-hexenoyl-CoA <=> 3-Methylcrotonyl-CoA. 5-Methyl-3-oxo-4-hexenoyl-CoA + CoA <=> 3-Methylcrotonyl-CoA + Acetyl-CoA (R08095, EC 2.3.1.16). Catalysed by acetyl-CoA acyltransferase: fadA.
(S)-Mandelate <=> (R)-Mandelate (R03791, EC 5.1.2.2). Catalysed by mandelate racemase: mdlA (KDY119_01996).
(S)-4-Hydroxymandelate <=> (R)-4-Hydroxymandelate (R04161, EC 5.1.2.2). Catalysed by mandelate racemase: mdlA.
O-Phospho-L-serine <=> 3-Phosphonooxypyruvate. O-Phospho-L-serine + 2-Oxoglutarate <=> 3-Phosphonooxypyruvate + L-Glutamate (R04173, EC 2.6.1.52). Catalysed by phosphoserine aminotransferase: serC (KDY119_02903).
2,3,4,5-Tetrahydrodipicolinate <=> (2S,4S)-4-Hydroxy-2,3,4,5-tetrahydrodipicolinate. 2,3,4,5-Tetrahydrodipicolinate + NAD+ + H2O <=> (2S,4S)-4-Hydroxy-2,3,4,5-tetrahydrodipicolinate + NADH + H+ (R04198, EC 1.17.1.8). Catalysed by 4-hydroxy-tetrahydrodipicolinate reductase: dapB (KDY119_01437).
2,3,4,5-Tetrahydrodipicolinate <=> (2S,4S)-4-Hydroxy-2,3,4,5-tetrahydrodipicolinate. 2,3,4,5-Tetrahydrodipicolinate + NADP+ + H2O <=> (2S,4S)-4-Hydroxy-2,3,4,5-tetrahydrodipicolinate + NADPH + H+ (R04199, EC 1.17.1.8). Catalysed by 4-hydroxy-tetrahydrodipicolinate reductase: dapB.
2,3,4,5-Tetrahydrodipicolinate <=> N-Succinyl-2-L-amino-6-oxoheptanedioate. Succinyl-CoA + 2,3,4,5-Tetrahydrodipicolinate + H2O <=> CoA + N-Succinyl-2-L-amino-6-oxoheptanedioate (R04365, EC 2.3.1.117). Catalysed by 2,3,4,5-tetrahydropyridine-2,6-dicarboxylate N-succinyltransferase: KDY119_01120.
N-Succinyl-LL-2,6-diaminoheptanedioate <=> N-Succinyl-2-L-amino-6-oxoheptanedioate. N-Succinyl-LL-2,6-diaminoheptanedioate + 2-Oxoglutarate <=> N-Succinyl-2-L-amino-6-oxoheptanedioate + L-Glutamate (R04475, EC 2.6.1.17). Catalysed by acetylornithine/N-succinyldiaminopimelate aminotransferase: argD (KDY119_01556); N-succinyldiaminopimelate aminotransferase: dapC (KDY119_01208).
3-Sulfocatechol <=> 2-Hydroxymuconate. 3-Sulfocatechol + Oxygen + H2O <=> 2-Hydroxymuconate + Sulfite (R07795, EC 1.13.11.2). Catalysed by catechol 2,3-dioxygenase: catE.
Chloroacetic acid <=> Glycolate. Chloroacetic acid + H2O <=> Glycolate + Hydrochloric acid (R05287, EC 3.8.1.2). Catalysed by 2-haloacid dehalogenase: KDY119_01843.
trans-3-Chloro-2-propene-1-ol <=> trans-3-Chloroallyl aldehyde. trans-3-Chloro-2-propene-1-ol + NAD+ <=> trans-3-Chloroallyl aldehyde + NADH + H+ (R05233, EC 1.1.1.1). Catalysed by alcohol dehydrogenase, propanol-preferring: adhP, KDY119_02976.
cis-3-Chloro-2-propene-1-ol <=> cis-3-Chloroallyl aldehyde. cis-3-Chloro-2-propene-1-ol + NAD+ <=> cis-3-Chloroallyl aldehyde + NADH + H+ (R05234, EC 1.1.1.1). Catalysed by alcohol dehydrogenase, propanol-preferring: adhP, KDY119_02976.
3-Vinylcatechol <=> 2-Hydroxy-6-oxoocta-2,4,7-trienoate. 3-Vinylcatechol + Oxygen <=> 2-Hydroxy-6-oxoocta-2,4,7-trienoate (R05404, EC 1.13.11.2). Catalysed by catechol 2,3-dioxygenase: catE.
Benzoylacetyl-CoA <=> Benzoyl-CoA. Benzoylacetyl-CoA + CoA <=> Benzoyl-CoA + Acetyl-CoA (R05506, EC 2.3.1.16). Catalysed by acetyl-CoA acyltransferase: fadA.
Phenylpropanoate <=> cis-3-(Carboxy-ethyl)-3,5-cyclo-hexadiene-1,2-diol. Phenylpropanoate + Oxygen + NADH + H+ <=> cis-3-(Carboxy-ethyl)-3,5-cyclo-hexadiene-1,2-diol + NAD+ (R06782, EC 1.14.12.19). Catalysed by 3-phenylpropionate/trans-cinnamate dioxygenase ferredoxin reductase component: hcaD, KDY119_01757; 3-phenylpropionate/trans-cinnamate dioxygenase ferredoxin component: KDY119_01594.
4-Chlorocatechol <=> 5-Chloro-2-hydroxymuconic semialdehyde. 4-Chlorocatechol + Oxygen <=> 5-Chloro-2-hydroxymuconic semialdehyde (R05406, EC 1.13.11.2). Catalysed by catechol 2,3-dioxygenase: catE.
D-Mannonate <=> 2-Dehydro-3-deoxy-D-gluconate. D-Mannonate <=> 2-Dehydro-3-deoxy-D-gluconate + H2O (R05606, EC 4.2.1.8). Catalysed by mannonate dehydratase: rspA (KDY119_02987).
1-Hydroxymethylnaphthalene <=> 1-Naphthaldehyde. 1-Hydroxymethylnaphthalene + NAD+ <=> 1-Naphthaldehyde + NADH + H+ (R06917, EC 1.1.1.1). Catalysed by alcohol dehydrogenase, propanol-preferring: adhP, KDY119_02976.
(2-Naphthyl)methanol <=> 2-Naphthaldehyde. (2-Naphthyl)methanol + NAD+ <=> 2-Naphthaldehyde + NADH + H+ (R06927, EC 1.1.1.1). Catalysed by alcohol dehydrogenase, propanol-preferring: adhP, KDY119_02976.
2-Phenylacetamide <=> Phenylacetic acid. 2-Phenylacetamide + H2O <=> Phenylacetic acid + Ammonia (R02540, EC 3.5.1.4). Catalysed by amidase: amiE, KDY119_03100.
Benzamide <=> Benzoate. Benzamide + H2O <=> Benzoate + Ammonia (R05590, EC 3.5.1.4). Catalysed by amidase: amiE, KDY119_03100.
L-Fucose <=> L-Fucono-1,5-lactone. L-Fucose + NAD+ <=> L-Fucono-1,5-lactone + NADH + H+ (R08926, EC 1.1.1.122). Catalysed by D-threo-aldose 1-dehydrogenase: KDY119_00623.
L-Fucono-1,5-lactone <=> L-Fuconate. L-Fucono-1,5-lactone + H2O <=> L-Fuconate (R10689, EC 3.1.1.120). Catalysed by L-fucono-1,5-lactonase: KDY119_00624.
L-Fuconate <=> 2-Dehydro-3-deoxy-L-fuconate. L-Fuconate <=> 2-Dehydro-3-deoxy-L-fuconate + H2O (R03688, EC 4.2.1.68). Catalysed by L-fuconate dehydratase: fucD (KDY119_00631).
Methanesulfonic acid <=> Sulfite. Methanesulfonic acid + Reduced FMN + Oxygen <=> FMN + Sulfite + H2O + Formaldehyde (R10206, EC 1.14.14.34, 1.14.14.5). Catalysed by FMN reductase: ssuE (KDY119_01780), KDY119_03155; alkanesulfonate monooxygenase: KDY119_02851, KDY119_03163.
3,24-Dioxocholest-4-en-26-oyl-CoA <=> 3-Oxochol-4-en-24-oyl-CoA. 3,24-Dioxocholest-4-en-26-oyl-CoA + CoA <=> 3-Oxochol-4-en-24-oyl-CoA + Propanoyl-CoA (R13467, EC 2.3.1.16). Catalysed by acetyl-CoA acyltransferase: fadA.
3,22-Dioxochol-4-en-24-oyl-CoA <=> 3-Oxopregnene-20-carboxyl-CoA. 3,22-Dioxochol-4-en-24-oyl-CoA + CoA <=> 3-Oxopregnene-20-carboxyl-CoA + Acetyl-CoA (R13471, EC 2.3.1.16). Catalysed by acetyl-CoA acyltransferase: fadA.
3-[(3aS,4S,5R,7aS)-5-Hydroxy-7a-methyl-1-oxooctahydro-1H-inden-4-yl]-3-oxopropanoyl-CoA <=> (3aS,4S,5R,7aS)-5-Hydroxy-7a-methyl-1-oxooctahydro-1H-indene-4-carboxyl-CoA + Acetyl-CoA. 3-[(3aS,4S,5R,7aS)-5-Hydroxy-7a-methyl-1-oxooctahydro-1H-inden-4-yl]-3-oxopropanoyl-CoA + CoA <=> (3aS,4S,5R,7aS)-5-Hydroxy-7a-methyl-1-oxooctahydro-1H-indene-4-carboxyl-CoA + Acetyl-CoA (R13479, EC 2.3.1.16). Catalysed by acetyl-CoA acyltransferase: fadA.
9-Carboxy-6-methyl-3,7-dioxononanoyl-CoA <=> 7-Carboxy-4-methyl-5-oxoheptanoyl-CoA. 9-Carboxy-6-methyl-3,7-dioxononanoyl-CoA + CoA <=> 7-Carboxy-4-methyl-5-oxoheptanoyl-CoA + Acetyl-CoA (R13483, EC 2.3.1.16). Catalysed by acetyl-CoA acyltransferase: fadA.

[Other genes on the map]
kduI (KDY119_03545): 5-dehydro-4-deoxy-D-glucuronate isomerase [K01815; EC 5.3.1.17]

[Modules complete in this genome]
Pentose phosphate pathway (Pentose phosphate cycle) (M00004)
Pentose phosphate pathway, oxidative phase, glucose-6P => ribulose-5P (M00006)
Pentose phosphate pathway, non-oxidative phase, fructose-6P => ribose-5P (M00007)
Phosphate acetyltransferase-acetate kinase pathway, acetyl-CoA => acetate (M00579)
CAM (Crassulacean acid metabolism), dark (M00168)
Methylcitrate cycle (M00982)
